Cardiolipin Biosynthesis CL(18:1(11Z)/22:6(4Z,7Z,10Z,13Z,16Z,19Z)/22:6(4Z,7Z,10Z,13Z,16Z,19Z)/22:6(4Z,7Z,10Z,13Z,16Z,19Z)) (SMP0094360, PW095381)

Organism: Rattus norvegicus
Category: Metabolite Pathway / Metabolic

Summary:
Cardiolipin (CL) is an important component of the inner mitochondrial membrane where it constitutes about 20% of the total lipid composition. It is essential for the optimal function of numerous enzymes that are involved in mitochondrial energy metabolism (Wikipedia). Cardiolipin biosynthesis occurs mainly in the mitochondria, but there also exists an alternative synthesis route for CDP-diacylglycerol that takes place in the endoplasmic reticulum. This second route may supplement this pathway. All membrane-localized enzymes are coloured dark green in the image. First, dihydroxyacetone phosphate (or glycerone phosphate) from glycolysis is used by the cytosolic enzyme glycerol-3-phosphate dehydrogenase [NAD(+)] to synthesize sn-glycerol 3-phosphate. Second, the mitochondrial outer membrane enzyme glycerol-3-phosphate acyltransferase esterifies an acyl-group to the sn-1 position of sn-glycerol 3-phosphate to form 1-acyl-sn-glycerol 3-phosphate (lysophosphatidic acid or LPA). Third, the enzyme 1-acyl-sn-glycerol-3-phosphate acyltransferase converts LPA into phosphatidic acid (PA or 1,2-diacyl-sn-glycerol 3-phosphate) by esterifying an acyl-group to the sn-2 position of the glycerol backbone. PA is then transferred to the inner mitochondrial membrane to continue cardiolipin synthesis. Fourth, magnesium-dependent phosphatidate cytidylyltransferase catalyzes the conversion of PA into CDP-diacylglycerol. Fifth, CDP-diacylglycerol--glycerol-3-phosphate 3-phosphatidyltransferase synthesizes phosphatidylglycerophosphate (PGP). Sixth, phosphatidylglycerophosphatase and protein-tyrosine phosphatase dephosphorylates PGP to form phosphatidylglycerol (PG). Last, cardiolipin synthase catalyzes the synthesis of cardiolipin by transferring a phosphatidyl group from a second CDP-diacylglycerol to PG. It requires a divalent metal cation cofactor.

Proteins:
Phosphatidate cytidylyltransferase (Cds2, G3V8W2); Phosphatidylglycerophosphatase and protein-tyrosine phosphatase 1 (Ptpmt1, G3V7B6); CDP-diacylglycerol--glycerol-3-phosphate 3-phosphatidyltransferase (Pgs1, D4A5W8); Cardiolipin synthase (CMP-forming) (Crls1, Q5U2V5); Glycerol-3-phosphate dehydrogenase [NAD(+)] (Gpd1l, D3ZAP9); Glycerol-3-phosphate acyltransferase 2, mitochondrial (Gpat2, D3ZI76); 1-acylglycerol-3-phosphate O-acyltransferase 1

Metabolites:
CDP-DG(18:1(11Z)/22:6(4Z,7Z,10Z,13Z,16Z,19Z)); CDP-DG(22:6(4Z,7Z,10Z,13Z,16Z,19Z)/22:6(4Z,7Z,10Z,13Z,16Z,19Z)); CL(18:1(11Z)/22:6(4Z,7Z,10Z,13Z,16Z,19Z)/22:6(4Z,7Z,10Z,13Z,16Z,19Z)/22:6(4Z,7Z,10Z,13Z,16Z,19Z)); Coenzyme A; Cytidine monophosphate; Cytidine triphosphate; Dihydroxyacetone phosphate; Docosahexaenoyl-CoA; Glycerol 3-phosphate; Hydrogen Ion; LPA(18:1(11Z)/0:0); NAD; NADH; PA(18:1(11Z)/22:6(4Z,7Z,10Z,13Z,16Z,19Z)); PG(18:1(11Z)/22:6(4Z,7Z,10Z,13Z,16Z,19Z)); PGP(18:1(11Z)/22:6(4Z,7Z,10Z,13Z,16Z,19Z)); Phosphate; Pyrophosphate; Water; cis-Vaccenoyl-CoA

Steps:
1. NADH + Dihydroxyacetone phosphate + Hydrogen Ion => NAD + Glycerol 3-phosphate; catalysed by Glycerol-3-phosphate dehydrogenase [NAD(+)], cytoplasmic (Gpd1l)
2. Glycerol 3-phosphate + cis-Vaccenoyl-CoA => Coenzyme A + LPA(18:1(11Z)/0:0); catalysed by Glycerol-3-phosphate acyltransferase 2, mitochondrial (Gpat2)
3. Docosahexaenoyl-CoA + LPA(18:1(11Z)/0:0) => Coenzyme A + PA(18:1(11Z)/22:6(4Z,7Z,10Z,13Z,16Z,19Z)); catalysed by 1-acylglycerol-3-phosphate O-acyltransferase 1
4. Transport: PA(18:1(11Z)/22:6(4Z,7Z,10Z,13Z,16Z,19Z)) [Mitochondrial Outer Membrane] => PA(18:1(11Z)/22:6(4Z,7Z,10Z,13Z,16Z,19Z)) [Mitochondrial Inner Membrane]
5. Cytidine triphosphate + PA(18:1(11Z)/22:6(4Z,7Z,10Z,13Z,16Z,19Z)) => CDP-DG(18:1(11Z)/22:6(4Z,7Z,10Z,13Z,16Z,19Z)) + Pyrophosphate; catalysed by Phosphatidate cytidylyltransferase (Cds2); EC 2.7.7.41
6. CDP-DG(18:1(11Z)/22:6(4Z,7Z,10Z,13Z,16Z,19Z)) + Glycerol 3-phosphate => Cytidine monophosphate + PGP(18:1(11Z)/22:6(4Z,7Z,10Z,13Z,16Z,19Z)); catalysed by CDP-diacylglycerol--glycerol-3-phosphate 3-phosphatidyltransferase (Pgs1); EC 2.7.8.5
7. Water + PGP(18:1(11Z)/22:6(4Z,7Z,10Z,13Z,16Z,19Z)) => Phosphate + PG(18:1(11Z)/22:6(4Z,7Z,10Z,13Z,16Z,19Z)); catalysed by Phosphatidylglycerophosphatase and protein-tyrosine phosphatase 1 (Ptpmt1)
8. CDP-DG(22:6(4Z,7Z,10Z,13Z,16Z,19Z)/22:6(4Z,7Z,10Z,13Z,16Z,19Z)) + PG(18:1(11Z)/22:6(4Z,7Z,10Z,13Z,16Z,19Z)) => Cytidine monophosphate + CL(18:1(11Z)/22:6(4Z,7Z,10Z,13Z,16Z,19Z)/22:6(4Z,7Z,10Z,13Z,16Z,19Z)/22:6(4Z,7Z,10Z,13Z,16Z,19Z)); catalysed by Cardiolipin synthase (CMP-forming) (Crls1)

Linked pathways:
Glycolysis via Dihydroxyacetone phosphate

References:
PMID 15057822, PMID 22673903, PMID 15489334, PMID 15632090